# Thiamine metabolism - Massilia sp. YMA4
KEGG pathway masy00730
Organism: Massilia sp. YMA4 (Prokaryotes > Bacteria > Betaproteobacteria > Massilia)
Genes are placed on KEGG's reference pathway by orthology. The organism may not use every step.
Class: Metabolism > Metabolism of cofactors and vitamins

Thiamine biosynthesis, prokaryotes, AIR (+ DXP/tyrosine) => TMP/TPP (module M00127, partly present):
1) Sulfur-carrier protein => Adenylyl-[sulfur-carrier protein]. Reaction R07459. No gene is listed for this step.
2) Adenylyl-[sulfur-carrier protein] => Thiocarboxy-[sulfur-carrier protein]. Reaction R07461. No gene is listed for this step.
3) New starting compound: L-Tyrosine => Iminoglycine. Reaction R10246. No gene is listed for this step.
4) 1-Deoxy-D-xylulose 5-phosphate + Iminoglycine + Thiocarboxy-[sulfur-carrier protein] => 2-[(2R,5Z)-2-Carboxy-4-methylthiazol-5(2H)-ylidene]ethyl phosphate. 1-Deoxy-D-xylulose 5-phosphate + Iminoglycine + Thiocarboxy-[sulfur-carrier protein] <=> 2-[(2R,5Z)-2-Carboxy-4-methylthiazol-5(2H)-ylidene]ethyl phosphate + Sulfur-carrier protein + 2 H2O (R10247, EC 2.8.1.10). Catalysed by thiazole synthase: DPH57_15460.
5) 2-[(2R,5Z)-2-Carboxy-4-methylthiazol-5(2H)-ylidene]ethyl phosphate => 2-(2-Carboxy-4-methylthiazol-5-yl)ethyl phosphate. Reaction R09977. No gene is listed for this step.
6) New starting compound: Aminoimidazole ribotide => 4-Amino-2-methyl-5-(phosphooxymethyl)pyrimidine. Aminoimidazole ribotide + S-Adenosyl-L-methionine <=> 4-Amino-2-methyl-5-(phosphooxymethyl)pyrimidine + 5'-Deoxyadenosine + L-Methionine + Formate + CO (R03472, EC 4.1.99.17). Catalysed by phosphomethylpyrimidine synthase: DPH57_15470.
7) 4-Amino-2-methyl-5-(phosphooxymethyl)pyrimidine => 4-Amino-5-hydroxymethyl-2-methylpyrimidine diphosphate. ATP + 4-Amino-2-methyl-5-(phosphooxymethyl)pyrimidine <=> ADP + 4-Amino-5-hydroxymethyl-2-methylpyrimidine diphosphate (R04509, EC 2.7.4.7). Catalysed by hydroxymethylpyrimidine/phosphomethylpyrimidine kinase: DPH57_15455, DPH57_16280.
8) 4-Amino-5-hydroxymethyl-2-methylpyrimidine diphosphate + 2-(2-Carboxy-4-methylthiazol-5-yl)ethyl phosphate => Thiamin monophosphate. 4-Amino-5-hydroxymethyl-2-methylpyrimidine diphosphate + 2-(2-Carboxy-4-methylthiazol-5-yl)ethyl phosphate <=> Thiamin monophosphate + Diphosphate + CO2 (R10712, EC 2.5.1.3). Catalysed by thiamine-phosphate pyrophosphorylase: DPH57_15450.
9) Thiamin monophosphate => Thiamin diphosphate. ATP + Thiamin monophosphate <=> ADP + Thiamin diphosphate (R00617, EC 2.7.4.16). Catalysed by thiamine-monophosphate kinase: thiL (DPH57_17300).

Thiamine salvage pathway, HMP/HET => TMP (module M00899, partly present):
1) 5-(2-Hydroxyethyl)-4-methylthiazole => 4-Methyl-5-(2-phosphooxyethyl)thiazole. Reaction R04448. No gene is listed for this step.
2) New starting compound: 4-Amino-5-hydroxymethyl-2-methylpyrimidine => 4-Amino-2-methyl-5-(phosphooxymethyl)pyrimidine. ATP + 4-Amino-5-hydroxymethyl-2-methylpyrimidine <=> ADP + 4-Amino-2-methyl-5-(phosphooxymethyl)pyrimidine (R03471, EC 2.7.1.49). Catalysed by hydroxymethylpyrimidine/phosphomethylpyrimidine kinase: DPH57_15455, DPH57_16280.
3) 4-Amino-2-methyl-5-(phosphooxymethyl)pyrimidine => 4-Amino-5-hydroxymethyl-2-methylpyrimidine diphosphate. Reaction R04509 (DPH57_15455, DPH57_16280), as in step 7 of module M00127.
4) 4-Amino-5-hydroxymethyl-2-methylpyrimidine diphosphate + 4-Methyl-5-(2-phosphooxyethyl)thiazole => Thiamin monophosphate. 4-Amino-5-hydroxymethyl-2-methylpyrimidine diphosphate + 4-Methyl-5-(2-phosphooxyethyl)thiazole <=> Diphosphate + Thiamin monophosphate (R03223, EC 2.5.1.3). Catalysed by thiamine-phosphate pyrophosphorylase: DPH57_15450.

Further reactions:
  Thiamin monophosphate => Thiamine. Thiamin monophosphate + H2O <=> Thiamine + Orthophosphate (R02135, EC 3.1.3.1, 3.1.3.100). Catalysed by alkaline phosphatase: DPH57_05110, DPH57_05115; ribosome biogenesis GTPase / thiamine phosphate phosphatase: rsgA (DPH57_11720), rsgA (DPH57_24795).
  Thiamin diphosphate => Thiamin monophosphate. Thiamin diphosphate + H2O <=> Thiamin monophosphate + Orthophosphate (R00615, EC 3.6.1.-). Catalysed by ribosome biogenesis GTPase / thiamine phosphate phosphatase: rsgA.
  Thiamin diphosphate => Thiamin triphosphate. Thiamin diphosphate + ADP <=> Thiamin triphosphate + AMP (R11319, EC 2.7.4.3). Catalysed by adenylate kinase: DPH57_12420.
  D-Glyceraldehyde 3-phosphate + Pyruvate => 1-Deoxy-D-xylulose 5-phosphate. Pyruvate + D-Glyceraldehyde 3-phosphate <=> 1-Deoxy-D-xylulose 5-phosphate + CO2 (R05636, EC 2.2.1.7). Catalysed by 1-deoxy-D-xylulose-5-phosphate synthase: DPH57_15335.
  [Enzyme]-cysteine + L-Cysteine => [Enzyme]-S-sulfanylcysteine. [Enzyme]-cysteine + L-Cysteine <=> [Enzyme]-S-sulfanylcysteine + L-Alanine (R07460, EC 2.8.1.7). Catalysed by cysteine desulfurase: DPH57_01305, DPH57_22510.
